A KEGG organism pathway
Organism: Rhodococcus sp. ZPP (Prokaryotes > Bacteria > Actinomycetota > Rhodococcus)
The steps and any description are KEGG's general ones. This genome's genes are matched to them by orthology.
Only part of this genome's gene assignments is listed here.

## Reaction sequence 1 (genes listed for only part of it)
1) Phosphoenolpyruvate => Oxaloacetate. Orthophosphate + Oxaloacetate <=> H2O + Phosphoenolpyruvate + CO2 (R00345, EC 4.1.1.31). Catalysed by phosphoenolpyruvate carboxylase: ppc (HYG77_30825).
2) Oxaloacetate => (S)-Malate. Reaction R00343.
3) (S)-Malate <=> Pyruvate + CO2. Reaction R00216.
4) Pyruvate => Phosphoenolpyruvate. ATP + Pyruvate + Orthophosphate <=> AMP + Phosphoenolpyruvate + Diphosphate (R00206, EC 2.7.9.1). Catalysed by pyruvate, orthophosphate dikinase: HYG77_35365.

## Further reactions
- D-Glyceraldehyde 3-phosphate + Glycerone phosphate => D-Fructose 1,6-bisphosphate. D-Fructose 1,6-bisphosphate <=> Glycerone phosphate + D-Glyceraldehyde 3-phosphate (R01068, EC 4.1.2.13). Catalysed by fructose-bisphosphate aldolase, class II: fbaA (HYG77_22980).
- D-Fructose 1,6-bisphosphate => D-Fructose 6-phosphate. D-Fructose 1,6-bisphosphate + H2O <=> D-Fructose 6-phosphate + Orthophosphate (R00762, EC 3.1.3.11). Catalysed by fructose-1,6-bisphosphatase II: glpX (HYG77_24565), glpX (HYG77_31760).
- D-Erythrose 4-phosphate + Glycerone phosphate => Sedoheptulose 1,7-bisphosphate. Sedoheptulose 1,7-bisphosphate <=> Glycerone phosphate + D-Erythrose 4-phosphate (R01829, EC 4.1.2.13). Catalysed by fructose-bisphosphate aldolase, class II: fbaA.
- D-Erythrose 4-phosphate + D-Fructose 6-phosphate => Sedoheptulose 7-phosphate + D-Glyceraldehyde 3-phosphate. Sedoheptulose 7-phosphate + D-Glyceraldehyde 3-phosphate <=> D-Erythrose 4-phosphate + D-Fructose 6-phosphate (R08575, EC 2.2.1.2). Catalysed by transaldolase: tal (HYG77_30845), tal (HYG77_32105).
- D-Ribose 5-phosphate <=> D-Ribulose 5-phosphate (R01056, EC 5.3.1.6). Catalysed by ribose 5-phosphate isomerase B: HYG77_04540.

This pathway is Carbon fixation in photosynthetic organisms - Rhodococcus sp. ZPP.
KEGG pathway rhzp00710
Class: Metabolism > Energy metabolism
